Carnobacterium_maltaromaticum_S42_bc37__testmultiplegenomes.RAST.fbamodel (TheMEMOLab/SalmonMicrobialGenomeAtlas_SMGA): Pantothenate and CoA biosynthesis
Organism: Carnobacterium maltaromaticum
10 reactions and 9 genes.
The model file names no subsystems; reactions are grouped by the subsystem or pathway that their identifiers have in BiGG, VMH, KEGG or MetaCyc, so a group may be only a fragment of its pathway.

reaction | equation | compartment | EC | gene rule | PMID
rxn06023_c0: CoA:apo-[acyl-carrier-protein] pantetheinephosphotransferase | CoA + apo-ACP <=> Adenosine 3-5-bisphosphate + ACP | cytosol_0 | 2.7.8.-, 2.7.8.7 | Carnobacterium_maltaromaticum_S42_bc37__testmultiplegenomes.RAST.CDS.744 | -
rxn12510_c0: ATP:pantothenate 4'-phosphotransferase | ATP + PAN => ADP + H+ + 4-phosphopantothenate | cytosol_0 | 2.7.1.33 | Carnobacterium_maltaromaticum_S42_bc37__testmultiplegenomes.RAST.CDS.3317 or Carnobacterium_maltaromaticum_S42_bc37__testmultiplegenomes.RAST.CDS.3316 | -
rxn09177_c0: 4 Phosphopantothenate L cysteine ligase | CTP + L-Cysteine + 4-phosphopantothenate => PPi + CMP + 2 H+ + (R)-4'-Phosphopantothenoyl-L-cysteine | cytosol_0 | 6.3.2.5 | Carnobacterium_maltaromaticum_S42_bc37__testmultiplegenomes.RAST.CDS.1722 | -
rxn02341_c0: N-[(R)-4'-Phosphopantothenoyl]-L-cysteine carboxy-lyase | H+ + (R)-4'-Phosphopantothenoyl-L-cysteine => CO2 + Phosphopantetheine | cytosol_0 | 4.1.1.36 | Carnobacterium_maltaromaticum_S42_bc37__testmultiplegenomes.RAST.CDS.1722 | -
rxn02175_c0: ATP:pantetheine-4'-phosphate adenylyltransferase | ATP + Phosphopantetheine => PPi + Dephospho-CoA | cytosol_0 | 2.7.7.3 | Carnobacterium_maltaromaticum_S42_bc37__testmultiplegenomes.RAST.CDS.1635 | -
rxn00100_c0: ATP:dephospho-CoA 3'-phosphotransferase | ATP + Dephospho-CoA => ADP + CoA + H+ | cytosol_0 | 2.7.1.24 | Carnobacterium_maltaromaticum_S42_bc37__testmultiplegenomes.RAST.CDS.1347 | -
rxn12512_c0: 4 Phosphopantothenate L cysteine ligase | ATP + L-Cysteine + 4-phosphopantothenate => PPi + AMP + 2 H+ + (R)-4'-Phosphopantothenoyl-L-cysteine | cytosol_0 | 6.3.2.5, 6.3.2.51 | Carnobacterium_maltaromaticum_S42_bc37__testmultiplegenomes.RAST.CDS.1722 | -
rxn02128_c0: ATP:pantothenate 4'-phosphotransferase | ATP + Pantetheine => ADP + H+ + Phosphopantetheine | cytosol_0 | 2.7.1.33, 2.7.1.34 | Carnobacterium_maltaromaticum_S42_bc37__testmultiplegenomes.RAST.CDS.3317 or Carnobacterium_maltaromaticum_S42_bc37__testmultiplegenomes.RAST.CDS.3316 | -
rxn02186_c0: 2,3-Dihydroxy-3-methylbutanoate:NADP+ oxidoreductase (isomerizing) | NADPH + H+ + ALCTT <=> NADP + 2,3-Dihydroxy-isovalerate | cytosol_0 | 1.1.1.86 | Carnobacterium_maltaromaticum_S42_bc37__testmultiplegenomes.RAST.CDS.4193 | -
rxn00898_c0: 2,3-Dihydroxy-3-methylbutanoate hydro-lyase | 2,3-Dihydroxy-isovalerate => H2O + 3-Methyl-2-oxobutanoate | cytosol_0 | 4.2.1.9 | Carnobacterium_maltaromaticum_S42_bc37__testmultiplegenomes.RAST.CDS.4197 or Carnobacterium_maltaromaticum_S42_bc37__testmultiplegenomes.RAST.CDS.4198 | -

Genes: Carnobacterium_maltaromaticum_S42_bc37__testmultiplegenomes.RAST.CDS.1722, Carnobacterium_maltaromaticum_S42_bc37__testmultiplegenomes.RAST.CDS.4197, Carnobacterium_maltaromaticum_S42_bc37__testmultiplegenomes.RAST.CDS.4198, Carnobacterium_maltaromaticum_S42_bc37__testmultiplegenomes.RAST.CDS.1347, Carnobacterium_maltaromaticum_S42_bc37__testmultiplegenomes.RAST.CDS.1635, Carnobacterium_maltaromaticum_S42_bc37__testmultiplegenomes.RAST.CDS.744, Carnobacterium_maltaromaticum_S42_bc37__testmultiplegenomes.RAST.CDS.3317, Carnobacterium_maltaromaticum_S42_bc37__testmultiplegenomes.RAST.CDS.3316, Carnobacterium_maltaromaticum_S42_bc37__testmultiplegenomes.RAST.CDS.4193